Reactions with no subsystem in Syntrophus aciditrophicus SB (part 1 of 2)
Subsystem of KBase model GCF_000013405.1, a genome-scale metabolic model of Syntrophus aciditrophicus SB. It holds 209 reactions and 184 genes.

1. palmitoyl-lipoteichoic acid synthesis (n=24), linked, glucose substituted, EC 2.4.1.52
   24 UDP-glucose + Palmitoyllipoteichoic acid (n=24), linked, unsubstituted <-> 24 UDP + Palmitoyllipoteichoic acid (n=24), linked, glucose substituted  (cytosol)
   Genes: SYN_RS10800 and SYN_RS03985

2. FACOAL160(ISO), EC 6.2.1.3
   ATP + CoA + fa6 -> PPi + AMP + fa6coa  (cytosol)
   Genes: SYN_RS01840 and SYN_RS12500 and SYN_RS14290 and SYN_RS12485

3. isohexadecanoyl-1-acylglycerol-3-phosphate O-acyltransferase, EC 2.3.1.51
   fa6coa + 1-isohexadecanoyl-sn-glycerol 3-phosphate -> CoA + H+ + 1,2-diisohexadecanoyl-sn-glycerol 3-phosphate  (cytosol)
   Genes: SYN_RS01325

4. isohexadecanoyl-phosphatidate cytidylyltransferase, EC 2.7.7.41
   CTP + 1,2-diisohexadecanoyl-sn-glycerol 3-phosphate <-> PPi + H+ + CDP-1,2-diisohexadecanoylglycerol  (cytosol)
   Genes: SYN_RS15270

5. isohexadecanoyl-CDPdiacylglycerol-serine O-phosphatidyltransferase, EC 2.7.8.8
   L-Serine + CDP-1,2-diisohexadecanoylglycerol -> CMP + 2 H+ + Diisohexadecanoylphosphatidylserine  (cytosol)
   Genes: SYN_RS07600

6. isohexadecanoyl-phosphatidylserine decarboxylase, EC 4.1.1.65
   2 H+ + Diisohexadecanoylphosphatidylserine <-> CO2 + Diisohexadecanoylphosphatidylethanolamine  (cytosol)
   Genes: SYN_RS07595

7. isohexadecanoyl-CDPdiacylglycerol:sn-glycerol-3-phosphate 3-phosphatidyltransferase, EC 2.7.8.5
   Glycerol-3-phosphate + CDP-1,2-diisohexadecanoylglycerol <-> CMP + Diisohexadecanoylphosphatidylglycerophosphate  (cytosol)
   Genes: SYN_RS03105 and SYN_RS06835

8. isohexadecanoyl-Phosphatidylglycerophosphate phosphohydrolase, EC 3.1.3.27
   H2O + Diisohexadecanoylphosphatidylglycerophosphate -> Phosphate + H+ + Diisohexadecanoylphosphatidylglycerol  (cytosol)
   Genes: SYN_RS01675

9. isohexadecanoyl-Diacylglycerol kinase, EC 2.7.1.107
   ATP + 1,2-Diisohexadecanoyl-sn-glycerol <-> ADP + 1,2-diisohexadecanoyl-sn-glycerol 3-phosphate  (cytosol)
   Genes: SYN_RS02350

10. 14-methyl-pentadecanoyl-ACP:[acyl-carrier-protein] transferase, EC 2.3.1.0
   CoA + 2 H+ + 14-methyl-pentadecanoyl-ACP <-> fa6coa + ACP  (cytosol)
   Genes: SYN_RS14020

11. [Acyl-carrier-protein] acetyltransferase
   CoA + Myristoyl-ACP <-> Myristoyl-CoA + ACP  (cytosol)
   Genes: SYN_RS14020

12. myristoyl-1-acylglycerol-3-phosphate O-acyltransferase, EC 2.3.1.51
   H+ + Myristoyl-CoA + 1-tetradecanoyl-sn-glycerol 3-phosphate -> CoA + 1,2-ditetradecanoyl-sn-glycerol 3-phosphate  (cytosol)
   Genes: SYN_RS01325

13. stearyl-ACP:[acyl-carrier-protein] transferase, EC 2.3.1.3
   CoA + H+ + Octodecanoyl-ACP <-> strcoa + ACP  (cytosol)
   Genes: SYN_RS14020

14. stearoyl-1-acylglycerol-3-phosphate O-acyltransferase, EC 2.3.1.51
   H+ + strcoa + 1-octadecanoyl-sn-glycerol 3-phosphate -> CoA + 1,2-dioctadecanoyl-sn-glycerol 3-phosphate  (cytosol)
   Genes: SYN_RS01325

15. 13-methyl-tetra-decanoyl-ACP:[acyl-carrier-protein] transferase, EC 2.3.1.0
   CoA + 2 H+ + 13-methyl-tetra-decanoyl-ACP <-> fa3coa + ACP  (cytosol)
   Genes: SYN_RS14020

16. isopentadecanoyl-1-acylglycerol-3-phosphate O-acyltransferase, EC 2.3.1.51
   fa3coa + 1-isopentadecanoyl-sn-glycerol 3-phosphate -> CoA + H+ + 1,2-diisopentadecanoyl-sn-glycerol 3-phosphate  (cytosol)
   Genes: SYN_RS01325

17. isopentadecanoyl-Diacylglycerol kinase, EC 2.7.1.107
   ATP + 1,2-Diisopentadecanoyl-sn-glycerol <-> ADP + 1,2-diisopentadecanoyl-sn-glycerol 3-phosphate  (cytosol)
   Genes: SYN_RS02350

18. isopentadecanoyl-phosphatidate cytidylyltransferase, EC 2.7.7.41
   CTP + 1,2-diisopentadecanoyl-sn-glycerol 3-phosphate <-> PPi + H+ + CDP-1,2-diisopentadecanoylglycerol  (cytosol)
   Genes: SYN_RS15270

19. isopentadecanoyl-CDPdiacylglycerol:sn-glycerol-3-phosphate 3-phosphatidyltransferase, EC 2.7.8.5
   Glycerol-3-phosphate + CDP-1,2-diisopentadecanoylglycerol <-> CMP + Diisopentadecanoylphosphatidylglycerophosphate  (cytosol)
   Genes: SYN_RS03105 and SYN_RS06835

20. isopentadecanoyl-Phosphatidylglycerophosphate phosphohydrolase, EC 3.1.3.27
   H2O + Diisopentadecanoylphosphatidylglycerophosphate -> Phosphate + H+ + Diisopentadecanoylphosphatidylglycerol  (cytosol)
   Genes: SYN_RS01675

21. isopentadecanoyl-CDPdiacylglycerol-serine O-phosphatidyltransferase, EC 2.7.8.8
   L-Serine + CDP-1,2-diisopentadecanoylglycerol -> CMP + 2 H+ + Diisopentadecanoylphosphatidylserine  (cytosol)
   Genes: SYN_RS07600

22. isopentadecanoyl-phosphatidylserine decarboxylase, EC 4.1.1.65
   2 H+ + Diisopentadecanoylphosphatidylserine <-> CO2 + Diisopentadecanoylphosphatidylethanolamine  (cytosol)
   Genes: SYN_RS07595

23. 2-methylbutanoyl-CoA:[acyl-carrier-protein] transferase, EC 2.3.1.0
   2-Methylbutyryl-CoA + ACP <-> CoA + H+ + 2-methylbutyryl-ACP  (cytosol)
   Genes: SYN_RS14020

24. 4-methyl-3-oxo-hexanoyl-ACP:malonyl-[acyl-carrier-protein] C-acyltransferase (decarboxylating), EC 2.3.1.0
   Malonyl-acyl-carrierprotein- + 2-methylbutyryl-ACP -> CO2 + ACP + 4-methyl-3-oxo-hexanoyl-ACP  (cytosol)
   Genes: SYN_RS00980 and SYN_RS00905 and SYN_RS01815 and SYN_RS14050

25. 2-methylpropionyl-CoA:[acyl-carrier-protein] transferase, EC 2.3.1.0
   Isobutyryl-CoA + ACP <-> CoA + H+ + isobutyryl-ACP  (cytosol)
   Genes: SYN_RS14020

26. 2-methylpropionyl-ACP:malonyl-[acyl-carrier-protein] C-acyltransferase (decarboxylating), EC 2.3.1.0
   Malonyl-acyl-carrierprotein- + isobutyryl-ACP -> CO2 + ACP + 4-methyl-3-oxo-pentanoyl-ACP  (cytosol)
   Genes: SYN_RS00980 and SYN_RS00905 and SYN_RS01815 and SYN_RS14050

27. 14-methyl-hexa-decanoyl-ACP:[acyl-carrier-protein] transferase, EC 2.3.1.0
   CoA + 2 H+ + 14-methyl-hexa-decanoyl-ACP <-> fa12coa + ACP  (cytosol)
   Genes: SYN_RS14020

28. anteisoheptadecanoyl-1-acylglycerol-3-phosphate O-acyltransferase, EC 2.3.1.51
   fa12coa + 1-anteisoheptadecanoyl-sn-glycerol 3-phosphate -> CoA + H+ + 1,2-dianteisoheptadecanoyl-sn-glycerol 3-phosphate  (cytosol)
   Genes: SYN_RS01325

29. anteisoheptadecanoyl-Diacylglycerol kinase, EC 2.7.1.107
   ATP + 1,2-Dianteisoheptadecanoyl-sn-glycerol <-> ADP + 1,2-dianteisoheptadecanoyl-sn-glycerol 3-phosphate  (cytosol)
   Genes: SYN_RS02350

30. anteisoheptadecanoyl-phosphatidate cytidylyltransferase, EC 2.7.7.41
   CTP + 1,2-dianteisoheptadecanoyl-sn-glycerol 3-phosphate <-> PPi + H+ + CDP-1,2-dianteisoheptadecanoylglycerol  (cytosol)
   Genes: SYN_RS15270

31. anteisoheptadecanoyl-CDPdiacylglycerol-serine O-phosphatidyltransferase, EC 2.7.8.8
   L-Serine + CDP-1,2-dianteisoheptadecanoylglycerol -> CMP + 2 H+ + Dianteisoheptadecanoylphosphatidylserine  (cytosol)
   Genes: SYN_RS07600

32. anteisoheptadecanoyl-phosphatidylserine decarboxylase, EC 4.1.1.65
   2 H+ + Dianteisoheptadecanoylphosphatidylserine <-> CO2 + Dianteisoheptadecanoylphosphatidylethanolamine  (cytosol)
   Genes: SYN_RS07595

33. GramNegativeBiomass auto biomass
   35.5403 H2O + 40.1102 ATP + 0.00309647 NAD + 0.00309647 NADP + 0.00309647 CoA + 0.00309647 FAD + 0.00309647 Pyridoxal phosphate + 0.00309647 S-Adenosyl-L-methionine + 0.219088 L-Glutamate + 0.00309647 Heme + 0.00309647 Mn2+ + 0.50987 Glycine + 0.00309647 Zn2+ + 0.427934 L-Alanine + 0.135407 GTP + 0.285438 L-Lysine + 0.200831 L-Aspartate + 0.00309647 GSH + 0.00309647 Sulfate + 0.246697 L-Arginine + 0.0841036 CTP + 0.219088 L-Glutamine + 0.179456 L-Serine + 0.00309647 TPP + 0.00309647 Cu2+ + 0.127801 L-Methionine + 0.0908319 UTP + 0.00309647 Ca2+ + 0.0472019 L-Tryptophan + 0.154519 L-Phenylalanine + 0.120677 L-Tyrosine + 0.0761465 L-Cysteine + 0.00309647 Tetrahydrofolate + 0.00309647 Cl- + 0.375389 L-Leucine + 0.0155398 dATP + 0.00309647 Putrescine + 0.0792636 L-Histidine + 0.184355 L-Proline + 0.200831 L-Asparagine + 0.00309647 Co2+ + 0.352233 L-Valine + 0.211073 L-Threonine + 0.00309647 Calomide + 0.00309647 10-Formyltetrahydrofolate + 0.00309647 K+ + 0.00309647 Riboflavin + 0.016501 dGTP + 0.00309647 Mg + 0.00309647 Spermidine + 0.241799 L-Isoleucine + 0.00309647 5-Methyltetrahydrofolate + 0.016501 dCTP + 0.0155398 TTP + 0.00309647 Siroheme + 0.0250106 Bactoprenyl diphosphate + 0.00309647 Fe2+ + 0.00309647 fe3 + 0.00309647 ACP + 0.00309647 2-Demethylmenaquinone 8 + 0.0250106 core oligosaccharide lipid A + 0.00309647 Menaquinone 8 + 0.010648 phosphatidylethanolamine dioctadecanoyl + 0.010648 Phosphatidylglycerol dioctadecanoyl + 0.00309647 Ubiquinone-8 + 0.0250106 Peptidoglycan polymer (n subunits) + 0.010648 Diisoheptadecanoylphosphatidylethanolamine + 0.010648 Dianteisoheptadecanoylphosphatidylethanolamine + 0.010648 Diisoheptadecanoylphosphatidylglycerol + 0.010648 Dianteisoheptadecanoylphosphatidylglycerol + 0.010648 Stearoylcardiolipin (B. subtilis) + 0.010648 Isoheptadecanoylcardiolipin (B. subtilis) + 0.010648 Anteisoheptadecanoylcardiolipin (B. subtilis) + Protein biosynthesis + DNA replication + RNA transcription -> 40 ADP + 39.9969 Phosphate + 0.4846 PPi + 40 H+ + 0.00309647 Dimethylbenzimidazole + 0.00309647 Cobinamide + Biomass + 0.00309647 apo-ACP + 0.0250106 Peptidoglycan polymer (n-1 subunits)  (cytosol)

34. Teichoic acid (glucose substituted) export, EC 3.6.3.40
   Prenol-45n teichoic acid-glucose substituted + Peptidoglycan polymer (n-1 subunits) <-> H+ + Undecaprenylphosphate + glycerol teichoic acid (n=45), linked, glucose substituted  (cytosol)
   Genes: SYN_RS10795 and SYN_RS12425

35. Teichoic acid (unsubstituted) export, EC 3.6.3.40
   Prenol-45n teichoic acid + Peptidoglycan polymer (n-1 subunits) <-> H+ + Undecaprenylphosphate + glycerol teichoic acid (n=45), linked, unsubstituted  (cytosol)
   Genes: SYN_RS10795 and SYN_RS12425

36. Teichoic acid (D-alanine substituted) export, EC 3.6.3.40
   Prenol-45n teichoic acid-alanine substituted + Peptidoglycan polymer (n-1 subunits) <-> H+ + Undecaprenylphosphate + glycerol teichoic acid (n=45), linked, D-ala substituted  (cytosol)
   Genes: SYN_RS10795 and SYN_RS12425

37. Peptidoglycan subunit synthesis
   Undecaprenyl-diphospho-N-acetylmuramoyl--N-acetylglucosamine-L-ala-D-glu-meso-2-6-diaminopimeloyl-D-ala-D-ala + Peptidoglycan polymer (n-1 subunits) <-> Bactoprenyl diphosphate + Peptidoglycan polymer (n subunits)  (cytosol)
   Genes: SYN_RS08475 and SYN_RS13960

38. anteisoheptadecanoyl-CDPdiacylglycerol:sn-glycerol-3-phosphate 3-phosphatidyltransferase, EC 2.7.8.5
   Glycerol-3-phosphate + CDP-1,2-dianteisoheptadecanoylglycerol <-> CMP + Dianteisoheptadecanoylphosphatidylglycerophosphate  (cytosol)
   Genes: SYN_RS03105 and SYN_RS06835

39. anteisoheptadecanoyl-Phosphatidylglycerophosphate phosphohydrolase, EC 3.1.3.27
   H2O + Dianteisoheptadecanoylphosphatidylglycerophosphate -> Phosphate + H+ + Dianteisoheptadecanoylphosphatidylglycerol  (cytosol)
   Genes: SYN_RS01675

40. anteisoheptadecanoyl-cardiolipin synthase
   2 Dianteisoheptadecanoylphosphatidylglycerol -> Glycerol + Anteisoheptadecanoylcardiolipin (B. subtilis)  (cytosol)

41. anteisoheptadecanoyl-glycerol-3-phosphate O-acyltransferase, EC 2.3.1.15
   Glycerol-3-phosphate + fa12coa -> CoA + 1-anteisoheptadecanoyl-sn-glycerol 3-phosphate  (cytosol)

42. 12-methyl-tetra-decanoyl-ACP:[acyl-carrier-protein] transferase, EC 2.3.1.0
   CoA + 2 H+ + 12-methyl-tetra-decanoyl-ACP <-> fa4coa + ACP  (cytosol)
   Genes: SYN_RS14020

43. anteisopentadecanoyl-1-acylglycerol-3-phosphate O-acyltransferase, EC 2.3.1.51
   fa4coa + 1-anteisopentadecanoyl-sn-glycerol 3-phosphate -> CoA + H+ + 1,2-dianteisopentadecanoyl-sn-glycerol 3-phosphate  (cytosol)
   Genes: SYN_RS01325

44. anteisopentadecanoyl-phosphatidate cytidylyltransferase, EC 2.7.7.41
   CTP + 1,2-dianteisopentadecanoyl-sn-glycerol 3-phosphate <-> PPi + H+ + CDP-1,2-dianteisopentadecanoylglycerol  (cytosol)
   Genes: SYN_RS15270

45. anteisopentadecanoyl-CDPdiacylglycerol-serine O-phosphatidyltransferase, EC 2.7.8.8
   L-Serine + CDP-1,2-dianteisopentadecanoylglycerol -> CMP + 2 H+ + Dianteisopentadecanoylphosphatidylserine  (cytosol)
   Genes: SYN_RS07600

46. anteisopentadecanoyl-phosphatidylserine decarboxylase, EC 4.1.1.65
   2 H+ + Dianteisopentadecanoylphosphatidylserine <-> CO2 + Dianteisopentadecanoylphosphatidylethanolamine  (cytosol)
   Genes: SYN_RS07595

47. anteisopentadecanoyl-CDPdiacylglycerol:sn-glycerol-3-phosphate 3-phosphatidyltransferase, EC 2.7.8.5
   Glycerol-3-phosphate + CDP-1,2-dianteisopentadecanoylglycerol <-> CMP + Dianteisopentadecanoylphosphatidylglycerophosphate  (cytosol)
   Genes: SYN_RS03105 and SYN_RS06835

48. anteisopentadecanoyl-Phosphatidylglycerophosphate phosphohydrolase, EC 3.1.3.27
   H2O + Dianteisopentadecanoylphosphatidylglycerophosphate -> Phosphate + H+ + Dianteisopentadecanoylphosphatidylglycerol  (cytosol)
   Genes: SYN_RS01675

49. anteisopentadecanoyl-Diacylglycerol kinase, EC 2.7.1.107
   ATP + 1,2-Dianteisopentadecanoyl-sn-glycerol <-> ADP + 1,2-dianteisopentadecanoyl-sn-glycerol 3-phosphate  (cytosol)
   Genes: SYN_RS02350

50. 12-methyl-tridecanoyl-ACP:[acyl-carrier-protein] transferase, EC 2.3.1.0
   CoA + 2 H+ + 12-methyl-tridecanoyl-ACP <-> fa1coa + ACP  (cytosol)
   Genes: SYN_RS14020

51. isotetradecanoyl-1-acylglycerol-3-phosphate O-acyltransferase, EC 2.3.1.51
   fa1coa + 1-isotetradecanoyl-sn-glycerol 3-phosphate -> CoA + H+ + 1,2-diisotetradecanoyl-sn-glycerol 3-phosphate  (cytosol)
   Genes: SYN_RS01325

52. isotetradecanoyl-phosphatidate cytidylyltransferase, EC 2.7.7.41
   CTP + 1,2-diisotetradecanoyl-sn-glycerol 3-phosphate <-> PPi + H+ + CDP-1,2-diisotetradecanoylglycerol  (cytosol)
   Genes: SYN_RS15270

53. isotetradecanoyl-CDPdiacylglycerol-serine O-phosphatidyltransferase, EC 2.7.8.8
   L-Serine + CDP-1,2-diisotetradecanoylglycerol -> CMP + 2 H+ + Diisotetradecanoylphosphatidylserine  (cytosol)
   Genes: SYN_RS07600

54. isotetradecanoyl-phosphatidylserine decarboxylase, EC 4.1.1.65
   2 H+ + Diisotetradecanoylphosphatidylserine <-> CO2 + Diisotetradecanoylphosphatidylethanolamine  (cytosol)
   Genes: SYN_RS07595

55. isotetradecanoyl-CDPdiacylglycerol:sn-glycerol-3-phosphate 3-phosphatidyltransferase, EC 2.7.8.5
   Glycerol-3-phosphate + CDP-1,2-diisotetradecanoylglycerol <-> CMP + Diisotetradecanoylphosphatidylglycerophosphate  (cytosol)
   Genes: SYN_RS03105 and SYN_RS06835

56. isotetradecanoyl-Phosphatidylglycerophosphate phosphohydrolase, EC 3.1.3.27
   H2O + Diisotetradecanoylphosphatidylglycerophosphate -> Phosphate + H+ + Diisotetradecanoylphosphatidylglycerol  (cytosol)
   Genes: SYN_RS01675

57. isotetradecanoyl-Diacylglycerol kinase, EC 2.7.1.107
   ATP + 1,2-Diisotetradecanoyl-sn-glycerol <-> ADP + 1,2-diisotetradecanoyl-sn-glycerol 3-phosphate  (cytosol)
   Genes: SYN_RS02350

58. 15-methyl-hexa-decanoyl-ACP:[acyl-carrier-protein] transferase, EC 2.3.1.0
   CoA + 2 H+ + 15-methyl-hexa-decanoyl-ACP <-> fa11coa + ACP  (cytosol)
   Genes: SYN_RS14020

59. isoheptadecanoyl-1-acylglycerol-3-phosphate O-acyltransferase, EC 2.3.1.51
   fa11coa + 1-isoheptadecanoyl-sn-glycerol 3-phosphate -> CoA + H+ + 1,2-diisoheptadecanoyl-sn-glycerol 3-phosphate  (cytosol)
   Genes: SYN_RS01325

60. isoheptadecanoyl-Diacylglycerol kinase, EC 2.7.1.107
   ATP + 1,2-Diisoheptadecanoyl-sn-glycerol <-> ADP + 1,2-diisoheptadecanoyl-sn-glycerol 3-phosphate  (cytosol)
   Genes: SYN_RS02350

61. isoheptadecanoyl-phosphatidate cytidylyltransferase, EC 2.7.7.41
   CTP + 1,2-diisoheptadecanoyl-sn-glycerol 3-phosphate <-> PPi + H+ + CDP-1,2-diisoheptadecanoylglycerol  (cytosol)
   Genes: SYN_RS15270

62. isoheptadecanoyl-CDPdiacylglycerol-serine O-phosphatidyltransferase, EC 2.7.8.8
   L-Serine + CDP-1,2-diisoheptadecanoylglycerol -> CMP + 2 H+ + Diisoheptadecanoylphosphatidylserine  (cytosol)
   Genes: SYN_RS07600

63. isoheptadecanoyl-phosphatidylserine decarboxylase, EC 4.1.1.65
   2 H+ + Diisoheptadecanoylphosphatidylserine <-> CO2 + Diisoheptadecanoylphosphatidylethanolamine  (cytosol)
   Genes: SYN_RS07595

64. isoheptadecanoyl-CDPdiacylglycerol:sn-glycerol-3-phosphate 3-phosphatidyltransferase, EC 2.7.8.5
   Glycerol-3-phosphate + CDP-1,2-diisoheptadecanoylglycerol <-> CMP + Diisoheptadecanoylphosphatidylglycerophosphate  (cytosol)
   Genes: SYN_RS03105 and SYN_RS06835

65. isoheptadecanoyl-Phosphatidylglycerophosphate phosphohydrolase, EC 3.1.3.27
   H2O + Diisoheptadecanoylphosphatidylglycerophosphate -> Phosphate + H+ + Diisoheptadecanoylphosphatidylglycerol  (cytosol)
   Genes: SYN_RS01675

66. isoheptadecanoyl-cardiolipin synthase
   2 Diisoheptadecanoylphosphatidylglycerol -> Glycerol + Isoheptadecanoylcardiolipin (B. subtilis)  (cytosol)

67. isoheptadecanoyl-glycerol-3-phosphate O-acyltransferase, EC 2.3.1.15
   Glycerol-3-phosphate + fa11coa -> CoA + 1-isoheptadecanoyl-sn-glycerol 3-phosphate  (cytosol)

68. 3-methylbutanoyl-CoA:[acyl-carrier-protein] transferase, EC 2.3.1.0
   Isovaleryl-CoA + ACP <-> CoA + H+ + isovaleryl-ACP  (cytosol)
   Genes: SYN_RS14020

69. 3-methylbutanoyl-ACP:malonyl-[acyl-carrier-protein] C-acyltransferase (decarboxylating), EC 2.3.1.0
   Malonyl-acyl-carrierprotein- + isovaleryl-ACP -> CO2 + ACP + 5-methyl-3-oxo-hexanoyl-ACP  (cytosol)
   Genes: SYN_RS00980 and SYN_RS00905 and SYN_RS01815 and SYN_RS14050

70. 5-methyl-3-oxo-hexanoyl-ACP:NADP+ oxidoreductase, EC 1.1.1.0
   NADPH + H+ + 5-methyl-3-oxo-hexanoyl-ACP <-> NADP + 5-methyl-3-hydroxy-hexanoyl-ACP  (cytosol)
   Genes: SYN_RS14040 and SYN_RS14115 and SYN_RS05050

71. 5-methyl-3-hydroxy-hexanoyl-ACP hydro-lyase, EC 4.2.1.0
   5-methyl-3-hydroxy-hexanoyl-ACP -> H2O + 5-methyl-trans-hex-2-enoyl-ACP  (cytosol)

72. 5-methyl-trans-hex-2-enoyl-ACP:NAD+ oxidoreductase (A-specific), EC 1.3.1.0
   NADH + H+ + 5-methyl-trans-hex-2-enoyl-ACP -> NAD + 5-methyl-hexanoyl-ACP  (cytosol)

73. 5-methyl-hexanoyl-ACP:malonyl-[acyl-carrier-protein] C-acyltransferase (decarboxylating), EC 2.3.1.0
   Malonyl-acyl-carrierprotein- + 5-methyl-hexanoyl-ACP -> CO2 + ACP + 7-methyl-3-oxo-octanoyl-ACP  (cytosol)
   Genes: SYN_RS00980 and SYN_RS00905 and SYN_RS01815 and SYN_RS14050

74. 7-methyl-3-oxo-octanoyl-ACP:NADP+ oxidoreductase, EC 1.1.1.0
   NADPH + H+ + 7-methyl-3-oxo-octanoyl-ACP <-> NADP + 7-methyl-3-hydroxy-octanoyl-ACP  (cytosol)
   Genes: SYN_RS14040 and SYN_RS14115 and SYN_RS05050

75. 7-methyl-3-hydroxy-octanoyl-ACP hydro-lyase, EC 4.2.1.0
   7-methyl-3-hydroxy-octanoyl-ACP -> H2O + 7-methyl-trans-oct-2-enoyl-ACP  (cytosol)

76. 7-methyl-trans-oct-2-enoyl-ACP:NAD+ oxidoreductase (A-specific), EC 1.3.1.0
   NADH + H+ + 7-methyl-trans-oct-2-enoyl-ACP -> NAD + 7-methyl-octanoyl-ACP  (cytosol)

77. 7-methyl-octanoyl-ACP:malonyl-[acyl-carrier-protein] C-acyltransferase (decarboxylating), EC 2.3.1.0
   Malonyl-acyl-carrierprotein- + 7-methyl-octanoyl-ACP -> CO2 + ACP + 9-methyl-3-oxo-decanoyl-ACP  (cytosol)
   Genes: SYN_RS00980 and SYN_RS00905 and SYN_RS01815 and SYN_RS14050

78. 9-methyl-3-oxo-decanoyl-ACP:NADP+ oxidoreductase, EC 1.1.1.0
   NADPH + H+ + 9-methyl-3-oxo-decanoyl-ACP <-> NADP + 9-methyl-3-hydroxy-decanoyl-ACP  (cytosol)
   Genes: SYN_RS14040 and SYN_RS14115 and SYN_RS05050

79. 9-methyl-3-hydroxy-decanoyl-ACP hydro-lyase, EC 4.2.1.0
   9-methyl-3-hydroxy-decanoyl-ACP -> H2O + 9-methyl-trans-dec-2-enoyl-ACP  (cytosol)

80. 9-methyl-trans-dec-2-enoyl-ACP:NAD+ oxidoreductase (A-specific), EC 1.3.1.0
   NADH + H+ + 9-methyl-trans-dec-2-enoyl-ACP -> NAD + 9-methyl-decanoyl-ACP  (cytosol)

81. 9-methyl-decanoyl-ACP:malonyl-[acyl-carrier-protein] C-acyltransferase (decarboxylating), EC 2.3.1.0
   Malonyl-acyl-carrierprotein- + 9-methyl-decanoyl-ACP -> CO2 + ACP + 11-methyl-3-oxo-dodecanoyl-ACP  (cytosol)
   Genes: SYN_RS00980 and SYN_RS00905 and SYN_RS01815 and SYN_RS14050

82. 11-methyl-3-oxo-dodecanoyl-ACP:NADP+ oxidoreductase, EC 1.1.1.0
   NADPH + H+ + 11-methyl-3-oxo-dodecanoyl-ACP <-> NADP + 11-methyl-3-hydroxy-dodecanoyl-ACP  (cytosol)
   Genes: SYN_RS14040 and SYN_RS14115 and SYN_RS05050

83. 11-methyl-3-hydroxy-dodecanoyl-ACP hydro-lyase, EC 4.2.1.0
   11-methyl-3-hydroxy-dodecanoyl-ACP -> H2O + 11-methyl-trans-dodec-2-enoyl-ACP  (cytosol)

84. 11-methyl-trans-dodec-2-enoyl-ACP:NAD+ oxidoreductase (A-specific), EC 1.3.1.0
   NADH + H+ + 11-methyl-trans-dodec-2-enoyl-ACP -> NAD + 11-methyl-dodecanoyl-ACP  (cytosol)

85. 11-methyl-dodecanoyl-ACP:malonyl-[acyl-carrier-protein] C-acyltransferase (decarboxylating), EC 2.3.1.0
   Malonyl-acyl-carrierprotein- + 11-methyl-dodecanoyl-ACP -> CO2 + ACP + 13-methyl-3-oxo-tetra-decanoyl-ACP  (cytosol)
   Genes: SYN_RS00980 and SYN_RS00905 and SYN_RS01815 and SYN_RS14050

86. 13-methyl-3-oxo-tetra-decanoyl-ACP:NADP+ oxidoreductase, EC 1.1.1.0
   NADPH + H+ + 13-methyl-3-oxo-tetra-decanoyl-ACP <-> NADP + 13-methyl-3-hydroxy-tetra-decanoyl-ACP  (cytosol)
   Genes: SYN_RS14040 and SYN_RS14115 and SYN_RS05050

87. 13-methyl-3-hydroxy-tetra-decanoyl-ACP hydro-lyase, EC 4.2.1.0
   13-methyl-3-hydroxy-tetra-decanoyl-ACP -> H2O + 13-methyl-trans-tetra-dec-2-enoyl-ACP  (cytosol)

88. 13-methyl-trans-tetra-dec-2-enoyl-ACP:NAD+ oxidoreductase (A-specific), EC 1.3.1.0
   NADH + H+ + 13-methyl-trans-tetra-dec-2-enoyl-ACP -> NAD + 13-methyl-tetra-decanoyl-ACP  (cytosol)

89. 13-methyl-tetra-decanoyl-ACP:malonyl-[acyl-carrier-protein] C-acyltransferase (decarboxylating), EC 2.3.1.0
   Malonyl-acyl-carrierprotein- + 13-methyl-tetra-decanoyl-ACP -> CO2 + ACP + 15-methyl-3-oxo-hexa-decanoyl-ACP  (cytosol)
   Genes: SYN_RS00980 and SYN_RS00905 and SYN_RS01815 and SYN_RS14050

90. 15-methyl-3-oxo-hexa-decanoyl-ACP:NADP+ oxidoreductase, EC 1.1.1.0
   NADPH + H+ + 15-methyl-3-oxo-hexa-decanoyl-ACP <-> NADP + 15-methyl-3-hydroxy-hexa-decanoyl-ACP  (cytosol)
   Genes: SYN_RS14040 and SYN_RS14115 and SYN_RS05050

91. 15-methyl-3-hydroxy-hexa-decanoyl-ACP hydro-lyase, EC 4.2.1.0
   15-methyl-3-hydroxy-hexa-decanoyl-ACP -> H2O + 15-methyl-trans-hexa-dec-2-enoyl-ACP  (cytosol)

92. 15-methyl-trans-hexa-dec-2-enoyl-ACP:NAD+ oxidoreductase (A-specific), EC 1.3.1.0
   NADH + H+ + 15-methyl-trans-hexa-dec-2-enoyl-ACP -> NAD + 15-methyl-hexa-decanoyl-ACP  (cytosol)

93. 4-methyl-3-oxo-pentanoyl-ACP:NADP+ oxidoreductase, EC 1.1.1.0
   NADPH + H+ + 4-methyl-3-oxo-pentanoyl-ACP <-> NADP + 4-methyl-3-hydroxy-pentanoyl-ACP  (cytosol)
   Genes: SYN_RS14040 and SYN_RS14115 and SYN_RS05050

94. 4-methyl-3-oxo-hexanoyl-ACP:NADP+ oxidoreductase, EC 1.1.1.0
   NADPH + H+ + 4-methyl-3-oxo-hexanoyl-ACP <-> NADP + 4-methyl-3-hydroxy-hexanoyl-ACP  (cytosol)
   Genes: SYN_RS14040 and SYN_RS14115 and SYN_RS05050

95. 4-methyl-3-hydroxy-hexanoyl-ACP hydro-lyase, EC 4.2.1.0
   4-methyl-3-hydroxy-hexanoyl-ACP -> H2O + 4-methyl-trans-hex-2-enoyl-ACP  (cytosol)

96. 4-methyl-trans-hex-2-enoyl-ACP:NAD+ oxidoreductase (A-specific), EC 1.3.1.0
   NADH + H+ + 4-methyl-trans-hex-2-enoyl-ACP -> NAD + 4-methyl-hexanoyl-ACP  (cytosol)

97. 4-methyl-hexanoyl-ACP:malonyl-[acyl-carrier-protein] C-acyltransferase (decarboxylating), EC 2.3.1.0
   Malonyl-acyl-carrierprotein- + 4-methyl-hexanoyl-ACP -> CO2 + ACP + 6-methyl-3-oxo-octanoyl-ACP  (cytosol)
   Genes: SYN_RS00980 and SYN_RS00905 and SYN_RS01815 and SYN_RS14050

98. 6-methyl-3-oxo-octanoyl-ACP:NADP+ oxidoreductase, EC 1.1.1.0
   NADPH + H+ + 6-methyl-3-oxo-octanoyl-ACP <-> NADP + 6-methyl-3-hydroxy-octanoyl-ACP  (cytosol)
   Genes: SYN_RS14040 and SYN_RS14115 and SYN_RS05050

99. 6-methyl-3-hydroxy-octanoyl-ACP hydro-lyase, EC 4.2.1.0
   6-methyl-3-hydroxy-octanoyl-ACP -> H2O + 6-methyl-trans-oct-2-enoyl-ACP  (cytosol)

100. 6-methyl-trans-oct-2-enoyl-ACP:NAD+ oxidoreductase (A-specific), EC 1.3.1.0
   NADH + H+ + 6-methyl-trans-oct-2-enoyl-ACP -> NAD + 6-methyl-octanoyl-ACP  (cytosol)

101. 6-methyl-octanoyl-ACP:malonyl-[acyl-carrier-protein] C-acyltransferase (decarboxylating), EC 2.3.1.0
   Malonyl-acyl-carrierprotein- + 6-methyl-octanoyl-ACP -> CO2 + ACP + 8-methyl-3-oxo-decanoyl-ACP  (cytosol)
   Genes: SYN_RS00980 and SYN_RS00905 and SYN_RS01815 and SYN_RS14050